Pathway: Biosynthesis of cofactors - Monomorium pharaonis (pharaoh ant)
KEGG pathway mpha01240
Organism: Monomorium pharaonis (pharaoh ant) (Eukaryotes > Animals > Insects > Hymenoptera)
The steps and any description are KEGG's general ones. This genome's genes are matched to them by orthology.
Class: Pathway map

Heme biosynthesis, animals and fungi, glycine => heme (module M00868, complete in this genome)
1) Glycine => 5-Aminolevulinate. Succinyl-CoA + Glycine <=> 5-Aminolevulinate + CoA + CO2 (R00830, EC 2.3.1.37). Catalysed by 5-aminolevulinate synthase: Alas (105828733).
2) 5-Aminolevulinate => Porphobilinogen. 2 5-Aminolevulinate <=> Porphobilinogen + 2 H2O (R00036, EC 4.2.1.24). Catalysed by porphobilinogen synthase: Pbgs (105830819).
3) Porphobilinogen => Hydroxymethylbilane. 4 Porphobilinogen + H2O <=> Hydroxymethylbilane + 4 Ammonia (R00084, EC 2.5.1.61). Catalysed by hydroxymethylbilane synthase: l(3)02640 (105839004).
4) Hydroxymethylbilane => Uroporphyrinogen III. Hydroxymethylbilane <=> Uroporphyrinogen III + H2O (R03165, EC 4.2.1.75). Catalysed by uroporphyrinogen-III synthase: Uros1 (105835182).
5) Uroporphyrinogen III => Coproporphyrinogen III. Uroporphyrinogen III <=> Coproporphyrinogen III + 4 CO2 (R03197, EC 4.1.1.37). Catalysed by uroporphyrinogen decarboxylase: Urod (105838500).
6) Coproporphyrinogen III => Protoporphyrinogen IX. Coproporphyrinogen III + Oxygen <=> Protoporphyrinogen IX + 2 CO2 + 2 H2O (R03220, EC 1.3.3.3). Catalysed by coproporphyrinogen III oxidase: Coprox (105838426).
7) Protoporphyrinogen IX => Protoporphyrin. Protoporphyrinogen IX + 3 Oxygen <=> Protoporphyrin + 3 Hydrogen peroxide (R03222, EC 1.3.3.4). Catalysed by protoporphyrinogen/coproporphyrinogen III oxidase: Ppox (105830616).
8) Protoporphyrin => Heme. Protoporphyrin + Fe2+ <=> Heme + 2 H+ (R00310, EC 4.98.1.1). Catalysed by protoporphyrin/coproporphyrin ferrochelatase: FeCH (105830014).

Ubiquinone biosynthesis, eukaryotes, 4-hydroxybenzoate + polyprenyl-PP => ubiquinone (module M00128, complete in this genome)
1) 4-Hydroxybenzoate + all-trans-Polyprenyl diphosphate => 4-Hydroxy-3-polyprenylbenzoate. all-trans-Polyprenyl diphosphate + 4-Hydroxybenzoate <=> 4-Hydroxy-3-polyprenylbenzoate + Diphosphate (R05000, EC 2.5.1.39). Catalysed by 4-hydroxybenzoate polyprenyltransferase: Coq2 (105833269).
2) 4-Hydroxy-3-polyprenylbenzoate => 3,4-Dihydroxy-5-polyprenylbenzoate. 4-Hydroxy-3-polyprenylbenzoate + 2 Reduced [2Fe-2S] ferredoxin + Oxygen + 2 H+ <=> 3,4-Dihydroxy-5-polyprenylbenzoate + 2 Oxidized [2Fe-2S] ferredoxin + H2O (R08770, EC 1.14.15.45). Catalysed by 4-hydroxy-3-polyprenylbenzoate 5-hydroxylase / 2-methoxy-6-polyprenylphenol 4-hydroxylase: Coq6 (105835945).
3) 3,4-Dihydroxy-5-polyprenylbenzoate => 3-Methoxy-4-hydroxy-5-polyprenylbenzoate. 3,4-Dihydroxy-5-polyprenylbenzoate + S-Adenosyl-L-methionine <=> 3-Methoxy-4-hydroxy-5-polyprenylbenzoate + S-Adenosyl-L-homocysteine (R08771, EC 2.1.1.114). Catalysed by polyprenyldihydroxybenzoate methyltransferase / 3-demethylubiquinol 3-O-methyltransferase: 105828156, Coq3 (105835080).
4) 3-Methoxy-4-hydroxy-5-polyprenylbenzoate => 2-Polyprenyl-6-methoxyphenol. 3-Methoxy-4-hydroxy-5-polyprenylbenzoate <=> 2-Polyprenyl-6-methoxyphenol + CO2 (R08772, EC 4.1.1.130). Catalysed by 4-hydroxy-3-methoxy-5-polyprenylbenzoate decarboxylase: 105829252.
5) 2-Polyprenyl-6-methoxyphenol => 2-Methoxy-6-all-trans-polyprenyl-1,4-benzoquinol. 2-Polyprenyl-6-methoxyphenol + 2 Reduced [2Fe-2S] ferredoxin + Oxygen + 2 H+ <=> 2-Methoxy-6-all-trans-polyprenyl-1,4-benzoquinol + 2 Oxidized [2Fe-2S] ferredoxin + H2O (R13426, EC 1.14.15.46). Catalysed by 4-hydroxy-3-polyprenylbenzoate 5-hydroxylase / 2-methoxy-6-polyprenylphenol 4-hydroxylase: Coq6.
6) 2-Methoxy-6-all-trans-polyprenyl-1,4-benzoquinol => 5-Methoxy-2-methyl-3-(all-trans-polyprenyl)benzene-1,4-diol. S-Adenosyl-L-methionine + 2-Methoxy-6-all-trans-polyprenyl-1,4-benzoquinol <=> S-Adenosyl-L-homocysteine + 5-Methoxy-2-methyl-3-(all-trans-polyprenyl)benzene-1,4-diol (R09737, EC 2.1.1.201). Catalysed by 2-methoxy-6-polyprenyl-1,4-benzoquinol methylase: Coq5 (105832364).
7) 5-Methoxy-2-methyl-3-(all-trans-polyprenyl)benzene-1,4-diol => 2-Polyprenyl-3-methyl-6-methoxy-1,4-benzoquinone. Reaction R13456. No gene is listed for this step.
8) 2-Polyprenyl-3-methyl-6-methoxy-1,4-benzoquinone => 2-Polyprenyl-3-methyl-5-hydroxy-6-methoxy-1,4-benzoquinone. 2-Polyprenyl-3-methyl-6-methoxy-1,4-benzoquinone + NADH + Oxygen <=> 2-Polyprenyl-3-methyl-5-hydroxy-6-methoxy-1,4-benzoquinone + NAD+ + H2O (R13408, EC 1.14.13.253). Catalysed by 3-demethoxyubiquinone 3-hydroxylase (NADH): Coq7 (105828708).
9) 2-Polyprenyl-3-methyl-5-hydroxy-6-methoxy-1,4-benzoquinone => Ubiquinone. 2-Polyprenyl-3-methyl-5-hydroxy-6-methoxy-1,4-benzoquinone + S-Adenosyl-L-methionine <=> Ubiquinone + S-Adenosyl-L-homocysteine (R08781, EC 2.1.1.64). Catalysed by polyprenyldihydroxybenzoate methyltransferase / 3-demethylubiquinol 3-O-methyltransferase: 105828156, Coq3.

Adenine ribonucleotide biosynthesis, IMP => ADP,ATP (module M00049, complete in this genome)
1) IMP => N6-(1,2-Dicarboxyethyl)-AMP. GTP + IMP + L-Aspartate <=> GDP + Orthophosphate + N6-(1,2-Dicarboxyethyl)-AMP (R01135, EC 6.3.4.4). Catalysed by adenylosuccinate synthase: Adss (105833220).
2) N6-(1,2-Dicarboxyethyl)-AMP => AMP. N6-(1,2-Dicarboxyethyl)-AMP <=> Fumarate + AMP (R01083, EC 4.3.2.2). Catalysed by adenylosuccinate lyase: Adsl (105834668).
3) AMP => ADP. ATP + AMP <=> 2 ADP (R00127, EC 2.7.4.3). Catalysed by adenylate kinase: Ak1 (105831405), 105832818, Ak2 (105834823); adenylate kinase: Ak6 (105839160); adenylate/nucleoside-diphosphate kinase: 105828151. Alternatively: Nucleoside triphosphate + AMP <=> NDP + ADP (R00333, EC 2.7.4.10). Catalysed by nucleoside-triphosphate--adenylate kinase: Ak3 (105836064).
4) ADP => ATP. ATP + NDP <=> ADP + Nucleoside triphosphate (R00331, EC 2.7.4.6). Catalysed by nucleoside-diphosphate kinase: nmdyn-D7 (105829160), 105831407, nmdyn-D6 (105834281), awd (118644243), 118645056; adenylate/nucleoside-diphosphate kinase: 105828151.

Pyrimidine ribonucleotide biosynthesis, UMP => UDP/UTP,CDP/CTP (module M00052, complete in this genome)
1) UMP <=> UDP. ATP + UMP <=> ADP + UDP (R00158, EC 2.7.4.14). Catalysed by UMP-CMP kinase: Dak1 (105833271).
2) UDP <=> UTP. ATP + UDP <=> ADP + UTP (R00156, EC 2.7.4.6). Catalysed by nucleoside-diphosphate kinase: nmdyn-D7, 105831407, nmdyn-D6, awd, 118645056; adenylate/nucleoside-diphosphate kinase: 105828151.
3) UTP => CTP. ATP + UTP + Ammonia <=> ADP + Orthophosphate + CTP (R00571, EC 6.3.4.2). Catalysed by CTP synthase: Ctps (105829312). Alternatively: ATP + UTP + L-Glutamine + H2O <=> ADP + Orthophosphate + CTP + L-Glutamate (R00573, EC 6.3.4.2). Catalysed by CTP synthase: Ctps.
4) CTP <=> CDP. ATP + CDP <=> ADP + CTP (R00570, EC 2.7.4.6). Catalysed by nucleoside-diphosphate kinase: nmdyn-D7, 105831407, nmdyn-D6, awd, 118645056; adenylate/nucleoside-diphosphate kinase: 105828151.

C1-unit interconversion, eukaryotes (module M00141, complete in this genome)
1) Tetrahydrofolate => 5,10-Methylenetetrahydrofolate. 5,10-Methylenetetrahydrofolate + Glycine + H2O <=> Tetrahydrofolate + L-Serine (R00945, EC 2.1.2.1). Catalysed by glycine hydroxymethyltransferase: Shmt (105830150).
2) 5,10-Methylenetetrahydrofolate <=> 5,10-Methenyltetrahydrofolate. 5,10-Methylenetetrahydrofolate + NADP+ <=> 5,10-Methenyltetrahydrofolate + NADPH (R01220, EC 1.5.1.5). Catalysed by methylenetetrahydrofolate dehydrogenase (NADP+) / methenyltetrahydrofolate cyclohydrolase / formyltetrahydrofolate synthetase: pug (105831994). Alternatively: 5,10-Methylenetetrahydrofolate + NAD+ <=> 5,10-Methenyltetrahydrofolate + NADH (R01218, EC 1.5.1.15). Catalysed by methylenetetrahydrofolate dehydrogenase(NAD+) / 5,10-methenyltetrahydrofolate cyclohydrolase: Nmdmc (105835617).
3) 5,10-Methenyltetrahydrofolate <=> 10-Formyltetrahydrofolate. 5,10-Methenyltetrahydrofolate + H2O <=> 10-Formyltetrahydrofolate + H+ (R01655, EC 3.5.4.9). Catalysed by methylenetetrahydrofolate dehydrogenase (NADP+) / methenyltetrahydrofolate cyclohydrolase / formyltetrahydrofolate synthetase: pug; methylenetetrahydrofolate dehydrogenase(NAD+) / 5,10-methenyltetrahydrofolate cyclohydrolase: Nmdmc.
4) 10-Formyltetrahydrofolate => Tetrahydrofolate. Tetrahydrofolate + Formate + ATP <=> ADP + Orthophosphate + 10-Formyltetrahydrofolate (R00943, EC 6.3.4.3). Catalysed by methylenetetrahydrofolate dehydrogenase (NADP+) / methenyltetrahydrofolate cyclohydrolase / formyltetrahydrofolate synthetase: pug.

Coenzyme A biosynthesis, pantothenate => CoA (module M00120, complete in this genome)
1) Pantothenate => D-4'-Phosphopantothenate. ATP + Pantothenate <=> ADP + D-4'-Phosphopantothenate (R03018, EC 2.7.1.33). Catalysed by type II pantothenate kinase: fbl (105835370).
2) D-4'-Phosphopantothenate => (R)-4'-Phosphopantothenoyl-L-cysteine. ATP + D-4'-Phosphopantothenate + L-Cysteine <=> AMP + Diphosphate + (R)-4'-Phosphopantothenoyl-L-cysteine (R04230, EC 6.3.2.51). Catalysed by phosphopantothenate---cysteine ligase (ATP): Ppcs (105840145).
3) (R)-4'-Phosphopantothenoyl-L-cysteine => Pantetheine 4'-phosphate. (R)-4'-Phosphopantothenoyl-L-cysteine <=> Pantetheine 4'-phosphate + CO2 (R03269, EC 4.1.1.36). Catalysed by phosphopantothenoylcysteine decarboxylase: Ppcdc (105832011).
4) Pantetheine 4'-phosphate => Dephospho-CoA. ATP + Pantetheine 4'-phosphate <=> Diphosphate + Dephospho-CoA (R03035, EC 2.7.7.3). Catalysed by phosphopantetheine adenylyltransferase / dephospho-CoA kinase: Ppat-Dpck (105837422).
5) Dephospho-CoA => CoA. ATP + Dephospho-CoA <=> ADP + CoA (R00130, EC 2.7.1.24). Catalysed by phosphopantetheine adenylyltransferase / dephospho-CoA kinase: Ppat-Dpck.

Lipoic acid biosynthesis, animals and bacteria, octanoyl-ACP => dihydrolipoyl-H => dihydrolipoyl-E2 (module M00883, complete in this genome)
1) Octanoyl-[acp] => [Glycine cleavage system H]-N6-octanoyl-L-lysine. Octanoyl-[acp] + Glycine cleavage system H <=> [Glycine cleavage system H]-N6-octanoyl-L-lysine + Acyl-carrier protein (R12428, EC 2.3.1.181). Catalysed by lipoyl(octanoyl) transferase 2: Lipt2 (105834774).
2) [Glycine cleavage system H]-N6-octanoyl-L-lysine => Dihydrolipoylprotein. [Glycine cleavage system H]-N6-octanoyl-L-lysine + [Fe-S] cluster scaffold protein carrying a [4Fe-4S]2+ cluster + 2 S-Adenosyl-L-methionine + 2 Reduced [2Fe-2S] ferredoxin + 8 H+ <=> Dihydrolipoylprotein + [Fe-S] cluster scaffold protein + 2 Hydrogen sulfide + 4 Fe2+ + 2 L-Methionine + 2 5'-Deoxyadenosine + 2 Oxidized [2Fe-2S] ferredoxin (R12424, EC 2.8.1.8). Catalysed by lipoyl synthase: Las (105834672).
3) Dihydrolipoylprotein => Enzyme N6-(dihydrolipoyl)lysine. Dihydrolipoylprotein + Lipoyl-carrier protein E2 <=> Glycine cleavage system H + Enzyme N6-(dihydrolipoyl)lysine (R12432, EC 2.3.1.204). Catalysed by lipoyltransferase 1: Lipt1 (105832486).

Glutathione biosynthesis, glutamate => glutathione (module M00118, complete in this genome)
1) L-Glutamate => gamma-L-Glutamyl-L-cysteine. ATP + L-Glutamate + L-Cysteine <=> ADP + Orthophosphate + gamma-L-Glutamyl-L-cysteine (R00894, EC 6.3.2.2). Catalysed by glutamate---cysteine ligase catalytic subunit: Gclc (105838958); glutamate---cysteine ligase regulatory subunit: Gclm (105829913).
2) gamma-L-Glutamyl-L-cysteine => Glutathione. ATP + gamma-L-Glutamyl-L-cysteine + Glycine <=> ADP + Orthophosphate + Glutathione (R00497, EC 6.3.2.3). Catalysed by glutathione synthase: 105834653, 114254665.

De novo pyrimidine biosynthesis, glutamine (+ PRPP) => UMP (module M00051, partly present)
1) L-Glutamine => Carbamoyl phosphate. 2 ATP + L-Glutamine + HCO3- + H2O <=> 2 ADP + Orthophosphate + L-Glutamate + Carbamoyl phosphate (R00575, EC 6.3.5.5). Catalysed by carbamoyl-phosphate synthase / aspartate carbamoyltransferase / dihydroorotase: rudimentary (105840778).
2) Carbamoyl phosphate => N-Carbamoyl-L-aspartate. Carbamoyl phosphate + L-Aspartate <=> Orthophosphate + N-Carbamoyl-L-aspartate (R01397, EC 2.1.3.2). Catalysed by carbamoyl-phosphate synthase / aspartate carbamoyltransferase / dihydroorotase: rudimentary.
3) N-Carbamoyl-L-aspartate => (S)-Dihydroorotate. (S)-Dihydroorotate + H2O <=> N-Carbamoyl-L-aspartate (R01993, EC 3.5.2.3). Catalysed by carbamoyl-phosphate synthase / aspartate carbamoyltransferase / dihydroorotase: rudimentary.
4) (S)-Dihydroorotate => Orotate. (S)-Dihydroorotate + Quinone <=> Orotate + Hydroquinone (R01868, EC 1.3.5.2). Catalysed by dihydroorotate dehydrogenase: Dhod (118644041).
5) Orotate + 5-Phospho-alpha-D-ribose 1-diphosphate => Orotidine 5'-phosphate. Orotidine 5'-phosphate + Diphosphate <=> Orotate + 5-Phospho-alpha-D-ribose 1-diphosphate (R01870, EC 2.4.2.10). Catalysed by uridine monophosphate synthetase: 105840621, 118644213.
6) Orotidine 5'-phosphate => UMP. Orotidine 5'-phosphate <=> UMP + CO2 (R00965, EC 4.1.1.23). Catalysed by uridine monophosphate synthetase: 105840621, 118644213.

Heme biosynthesis, bacteria, glutamyl-tRNA => coproporphyrin III => heme (module M00926, partly present)
1) L-Glutamyl-tRNA(Glu) => (S)-4-Amino-5-oxopentanoate. Reaction R04109. No gene is listed for this step.
2) (S)-4-Amino-5-oxopentanoate => 5-Aminolevulinate. Reaction R02272. No gene is listed for this step.
3) 5-Aminolevulinate => Porphobilinogen. Reaction R00036 (Pbgs), as in step 2 of module M00868.
4) Porphobilinogen => Hydroxymethylbilane. Reaction R00084 (l(3)02640), as in step 3 of module M00868.
5) Hydroxymethylbilane => Uroporphyrinogen III. Reaction R03165 (Uros1), as in step 4 of module M00868.
6) Uroporphyrinogen III => Coproporphyrinogen III. Reaction R03197 (Urod), as in step 5 of module M00868.
7) Coproporphyrinogen III => Coproporphyrin III. Coproporphyrinogen III + 3 Oxygen <=> Coproporphyrin III + 3 Hydrogen peroxide (R04178, EC 1.3.3.15). Catalysed by protoporphyrinogen/coproporphyrinogen III oxidase: Ppox.
8) Coproporphyrin III => Fe-coproporphyrin III. Fe-coproporphyrin III + 2 H+ <=> Coproporphyrin III + Fe2+ (R11329, EC 4.99.1.9). Catalysed by protoporphyrin/coproporphyrin ferrochelatase: FeCH.
9) Fe-coproporphyrin III => Heme. Reaction R11522. No gene is listed for this step.

Ascorbate biosynthesis, animals, glucose-1P => ascorbate (module M00129, partly present)
1) D-Glucose 1-phosphate => UDP-glucose. UTP + D-Glucose 1-phosphate <=> Diphosphate + UDP-glucose (R00289, EC 2.7.7.9). Catalysed by UTP--glucose-1-phosphate uridylyltransferase: UGP (105832737).
2) UDP-glucose => UDP-glucuronate. UDP-glucose + H2O + 2 NAD+ <=> UDP-glucuronate + 2 NADH + 2 H+ (R00286, EC 1.1.1.22). Catalysed by UDPglucose 6-dehydrogenase: sgl (105834744).
3) UDP-glucuronate => beta-D-Glucuronoside. UDP-glucuronate + ROH <=> UDP + beta-D-Glucuronoside (R01383, EC 2.4.1.17). Catalysed by glucuronosyltransferase: 105830446, 105831147, 105832153, 105833950, 105833954, 105835919, Ugt50B3 (105839486), 105840147, 114254820, 114255489, 118644526, 118645012, 118645015.
4) beta-D-Glucuronoside => D-Glucuronate. H2O + beta-D-Glucuronoside <=> D-Glucuronate + Alcohol (R01478, EC 3.2.1.31). Catalysed by beta-glucuronidase: 105829907.
5) D-Glucuronate => L-Gulonate. L-Gulonate + NADP+ <=> D-Glucuronate + NADPH + H+ (R01481, EC 1.1.1.2). Catalysed by alcohol dehydrogenase (NADP+): 105831882, 105833221.
6) L-Gulonate => L-Gulono-1,4-lactone. Reaction R02933. No gene is listed for this step.
7) L-Gulono-1,4-lactone => Ascorbate. Reaction R03184 then R00647 or R10053. No gene is listed for this step.

NAD biosynthesis, tryptophan => quinolinate => NAD (module M00912, partly present)
1) L-Tryptophan => L-Formylkynurenine. L-Tryptophan + Oxygen <=> L-Formylkynurenine (R00678, EC 1.13.11.11). Catalysed by tryptophan 2,3-dioxygenase: vermilion (105828499).
2) L-Formylkynurenine => L-Kynurenine. L-Formylkynurenine + H2O <=> Formate + L-Kynurenine (R01959, EC 3.5.1.9). Catalysed by arylformamidase: KFase (105838242).
3) L-Kynurenine => 3-Hydroxy-L-kynurenine. L-Kynurenine + Oxygen + NADPH + H+ <=> 3-Hydroxy-L-kynurenine + NADP+ + H2O (R01960, EC 1.14.13.9). Catalysed by kynurenine 3-monooxygenase: cn (105829205).
4) 3-Hydroxy-L-kynurenine => 3-Hydroxyanthranilate. Reaction R02668. No gene is listed for this step.
5) 3-Hydroxyanthranilate => 2-Amino-3-carboxymuconate semialdehyde. Reaction R02665. No gene is listed for this step.
6) 2-Amino-3-carboxymuconate semialdehyde => Quinolinate. Quinolinate + H2O <=> 2-Amino-3-carboxymuconate semialdehyde (R04293). Non-enzymatic.
7) Quinolinate => Nicotinate D-ribonucleotide. Reaction R03348. No gene is listed for this step.
8) Nicotinate D-ribonucleotide => Deamino-NAD+. ATP + Nicotinate D-ribonucleotide <=> Diphosphate + Deamino-NAD+ (R03005, EC 2.7.7.1, 2.7.7.18). Catalysed by nicotinamide mononucleotide adenylyltransferase: Nmnat (105828567).
9) Deamino-NAD+ => NAD+. ATP + Deamino-NAD+ + L-Glutamine + H2O <=> AMP + Diphosphate + NAD+ + L-Glutamate (R00257, EC 6.3.5.1). Catalysed by NAD+ synthase (glutamine-hydrolysing): Nadsyn (105828870).

Lipoic acid biosynthesis, plants and bacteria, octanoyl-ACP => dihydrolipoyl-E2/H (module M00881, partly present)
1) Octanoyl-[acp] => [Lipoyl-carrier protein E2]-N6-octanoyl-L-lysine. Octanoyl-[acp] + Lipoyl-carrier protein E2 <=> [Lipoyl-carrier protein E2]-N6-octanoyl-L-lysine + Acyl-carrier protein (R12427, EC 2.3.1.181). Catalysed by lipoyltransferase 1: Lipt1.
2) [Lipoyl-carrier protein E2]-N6-octanoyl-L-lysine => Enzyme N6-(dihydrolipoyl)lysine. [Lipoyl-carrier protein E2]-N6-octanoyl-L-lysine + [Fe-S] cluster scaffold protein carrying a [4Fe-4S]2+ cluster + 2 S-Adenosyl-L-methionine + 2 Reduced [2Fe-2S] ferredoxin + 8 H+ <=> Enzyme N6-(dihydrolipoyl)lysine + [Fe-S] cluster scaffold protein + 2 Hydrogen sulfide + 4 Fe2+ + 2 L-Methionine + 2 5'-Deoxyadenosine + 2 Oxidized [2Fe-2S] ferredoxin (R12423, EC 2.8.1.8). Catalysed by lipoyl synthase: Las.
3) From the substrate of step 1: Octanoyl-[acp] => [Glycine cleavage system H]-N6-octanoyl-L-lysine. Reaction R12428 (Lipt2), as in step 1 of module M00883.
4) [Glycine cleavage system H]-N6-octanoyl-L-lysine => Dihydrolipoylprotein. Reaction R12424 (Las), as in step 2 of module M00883.

Further reactions
L-Glutamate => L-Glutamyl-tRNA(Glu). tRNA(Glu) + L-Glutamate + ATP <=> L-Glutamyl-tRNA(Glu) + Diphosphate + AMP (R05578, EC 6.1.1.17). Catalysed by glutamyl-tRNA synthetase: GluRS-m (105829091); bifunctional glutamyl/prolyl-tRNA synthetase: GluProRS (105834741).
Malonyl-[acp] methyl ester => 3-Ketoglutaryl-[acp] methyl ester. Malonyl-[acp] methyl ester + Malonyl-[acyl-carrier protein] <=> 3-Ketoglutaryl-[acp] methyl ester + CO2 + Acyl-carrier protein (R10115, EC 2.3.1.179). Catalysed by 3-oxoacyl-[acyl-carrier-protein] synthase II: 105832544, 118644105.
Glutaryl-[acp] methyl ester => 3-Ketopimeloyl-[acp] methyl ester. Glutaryl-[acp] methyl ester + Malonyl-[acyl-carrier protein] <=> 3-Ketopimeloyl-[acp] methyl ester + CO2 + Acyl-carrier protein (R10119, EC 2.3.1.179). Catalysed by 3-oxoacyl-[acyl-carrier-protein] synthase II: 105832544, 118644105.
Riboflavin => FMN. ATP + Riboflavin <=> ADP + FMN (R00549, EC 2.7.1.26). Catalysed by riboflavin kinase: Rfk (105832764).
FMN => FAD. ATP + FMN <=> Diphosphate + FAD (R00161, EC 2.7.7.2). Catalysed by FAD synthetase: 105837097.
5-Methoxy-2-methyl-3-(all-trans-polyprenyl)benzene-1,4-diol => 3-Demethylubiquinol. 5-Methoxy-2-methyl-3-(all-trans-polyprenyl)benzene-1,4-diol + Reduced acceptor + Oxygen <=> 3-Demethylubiquinol + Acceptor + H2O (R12067, EC 1.14.99.60). Catalysed by 3-demethoxyubiquinol 3-hydroxylase: Coq7.
Cob(II)yrinate a,c diamide => Adenosyl cobyrinate a,c diamide. 2 ATP + 2 Cob(II)yrinate a,c diamide + [Reduced NADPH---hemoprotein reductase] <=> 2 Triphosphate + 2 Adenosyl cobyrinate a,c diamide + [Oxidized NADPH---hemoprotein reductase] (R12184, EC 2.5.1.17). Catalysed by cob(I)alamin adenosyltransferase: 105828660.
D-Fructose 6-phosphate => D-Mannose 6-phosphate. D-Mannose 6-phosphate <=> D-Fructose 6-phosphate (R00772, EC 5.3.1.8). Catalysed by mannose-6-phosphate isomerase: Mpi (105831422).
D-Mannose 6-phosphate <=> D-Mannose 1-phosphate (R01818, EC 5.4.2.8). Catalysed by phosphomannomutase: Pmm2 (105835777).
D-Mannose 1-phosphate => GDP-mannose. GTP + D-Mannose 1-phosphate <=> Diphosphate + GDP-mannose (R00885, EC 2.7.7.13). Catalysed by mannose-1-phosphate guanylyltransferase: Gmppb (105828447), Gmppa (105829374).
Dihydropteroate => Dihydrofolate. ATP + Dihydropteroate + L-Glutamate <=> ADP + Orthophosphate + Dihydrofolate (R02237, EC 6.3.2.17). Catalysed by folylpolyglutamate synthase: Fpgs1 (105831961).
Dihydrofolate <=> Tetrahydrofolate. Tetrahydrofolate + NAD+ <=> Dihydrofolate + NADH + H+ (R00936, EC 1.5.1.3). Catalysed by dihydrofolate reductase: Dhfr (105838132).
Dihydrofolate <=> Tetrahydrofolate. Tetrahydrofolate + NADP+ <=> Dihydrofolate + NADPH + H+ (R00939, EC 1.5.1.3). Catalysed by dihydrofolate reductase: Dhfr.
2-Oxo-3-hydroxy-4-phosphobutanoate <=> O-Phospho-4-hydroxy-L-threonine. O-Phospho-4-hydroxy-L-threonine + 2-Oxoglutarate <=> 2-Oxo-3-hydroxy-4-phosphobutanoate + L-Glutamate (R05085, EC 2.6.1.52). Catalysed by phosphoserine aminotransferase: 105834559.
Pyridoxine phosphate => Pyridoxal phosphate. Pyridoxine phosphate + Oxygen <=> Hydrogen peroxide + Pyridoxal phosphate (R00278, EC 1.4.3.5). Catalysed by pyridoxamine 5'-phosphate oxidase: 105832075, 105840783.
Thiamin monophosphate => Thiamine. Thiamin monophosphate + H2O <=> Thiamine + Orthophosphate (R02135, EC 3.1.3.1). Catalysed by alkaline phosphatase: 105829069, 105832228, 105832288.
Thiamine => Thiamin diphosphate. ATP + Thiamine <=> AMP + Thiamin diphosphate (R00619, EC 2.7.6.2). Catalysed by thiamine pyrophosphokinase: 105829743.
L-Valine <=> 3-Methyl-2-oxobutanoic acid. L-Valine + 2-Oxoglutarate <=> 3-Methyl-2-oxobutanoic acid + L-Glutamate (R01214, EC 2.6.1.42). Catalysed by branched-chain amino acid aminotransferase: Bcat (105834878).
Molybdopterin => Adenylated molybdopterin. ATP + Molybdopterin <=> Diphosphate + Adenylated molybdopterin (R09726, EC 2.7.7.75). Catalysed by gephyrin: 105828810, 105833998, 105834006, 105836710, 105838268, cin (105840053), 114254071, 118648357.
Adenylated molybdopterin => Molybdoenzyme molybdenum cofactor. Adenylated molybdopterin + Molybdate <=> Molybdoenzyme molybdenum cofactor + AMP + H2O (R09735, EC 2.10.1.1). Catalysed by gephyrin: 105828810, 105833998, 105834006, 105836710, 105838268, cin, 114254071, 118648357.
3-Aminopropanal => beta-Alanine. 3-Aminopropanal + NAD+ + H2O <=> beta-Alanine + NADH + H+ (R00904, EC 1.2.1.3). Catalysed by aldehyde dehydrogenase (NAD+): 105837342, Aldh (105839745).
7,8-Dihydroneopterin 3'-triphosphate => 7,8-Dihydroneopterin. 7,8-Dihydroneopterin 3'-triphosphate + 3 H2O <=> 7,8-Dihydroneopterin + 3 Orthophosphate (R04620, EC 3.1.3.1). Catalysed by alkaline phosphatase: 105829069, 105832228, 105832288.
Phylloquinol => Vitamin K1 epoxide. Gla protein + Vitamin K1 epoxide + H2O <=> Gla protein precursor + Phylloquinol + CO2 + Oxygen (R05144, EC 4.1.1.90). Catalysed by vitamin K-dependent gamma-carboxylase: GC (105840699).
Vitamin K1 epoxide => Phylloquinone. Phylloquinone + Oxidized dithiothreitol + H2O <=> Vitamin K1 epoxide + Dithiothreitol (R03511, EC 1.17.4.4). Catalysed by vitamin-K-epoxide reductase (warfarin-sensitive): Vkor (105838573).
Heme => Heme O. Heme + H2O + trans,trans-Farnesyl diphosphate <=> Heme O + Diphosphate (R07411, EC 2.5.1.141). Catalysed by heme o synthase: Cox10 (105838858).
Heme O => Heme A. Heme O + H2O + 2 Acceptor <=> Heme A + 2 Reduced acceptor (R07412, EC 1.17.99.9). Catalysed by heme a synthase: 105828949.
GTP => 7,8-Dihydroneopterin 3'-triphosphate. GTP + H2O <=> 7,8-Dihydroneopterin 3'-triphosphate + Formate (R00424, EC 3.5.4.16). Catalysed by GTP cyclohydrolase IA: Pu (105828343).
7,8-Dihydroneopterin 3'-triphosphate => 6-Pyruvoyltetrahydropterin. 7,8-Dihydroneopterin 3'-triphosphate <=> 6-Pyruvoyltetrahydropterin + Triphosphate (R04286, EC 4.2.3.12). Catalysed by 6-pyruvoyltetrahydropterin/6-carboxytetrahydropterin synthase: purple (105832860).
6-Pyruvoyltetrahydropterin => Tetrahydrobiopterin. Tetrahydrobiopterin + 2 NADP+ <=> 6-Pyruvoyltetrahydropterin + 2 NADPH + 2 H+ (R08208, EC 1.1.1.153). Catalysed by sepiapterin reductase: Sptr (105828484).
Menaquinol => 2,3-Epoxymenaquinone. 2,3-Epoxymenaquinone + Gla protein + H2O <=> Menaquinol + Gla protein precursor + CO2 + Oxygen (R09991, EC 4.1.1.90). Catalysed by vitamin K-dependent gamma-carboxylase: GC.
2,3-Epoxymenaquinone => Menaquinone. 2,3-Epoxymenaquinone + Dithiothreitol <=> Menaquinone + Oxidized dithiothreitol + H2O (R09992, EC 1.17.4.4). Catalysed by vitamin-K-epoxide reductase (warfarin-sensitive): Vkor.
NAD+ => NADP+. ATP + NAD+ <=> ADP + NADP+ (R00104, EC 2.7.1.23). Catalysed by NAD+ kinase: 105831039, Nadk2 (105835953).
Dihydrofolate <=> Folate. Dihydrofolate + NAD+ <=> Folate + NADH + H+ (R02235, EC 1.5.1.3). Catalysed by dihydrofolate reductase: Dhfr.
Folate => Tetrahydrofolate. Tetrahydrofolate + 2 NAD+ <=> Folate + 2 NADH + 2 H+ (R00937, EC 1.5.1.3). Catalysed by dihydrofolate reductase: Dhfr.
Tetrahydrofolate <=> THF-L-glutamate. ATP + Tetrahydrofolate + L-Glutamate <=> ADP + Orthophosphate + THF-L-glutamate (R00942, EC 6.3.2.17). Catalysed by folylpolyglutamate synthase: Fpgs1.
Folate => Tetrahydrofolate. Tetrahydrofolate + 2 NADP+ <=> Folate + 2 NADPH + 2 H+ (R00940, EC 1.5.1.3). Catalysed by dihydrofolate reductase: Dhfr.
Dihydrofolate <=> Folate. Dihydrofolate + NADP+ <=> Folate + NADPH + H+ (R02236, EC 1.5.1.3). Catalysed by dihydrofolate reductase: Dhfr.
Enzyme N6-(dihydrolipoyl)lysine <=> Enzyme N6-(lipoyl)lysine. Enzyme N6-(dihydrolipoyl)lysine + NAD+ <=> Enzyme N6-(lipoyl)lysine + NADH + H+ (R07618, EC 1.8.1.4). Catalysed by dihydrolipoyl dehydrogenase: 105833011.
Pyridoxal <=> Pyridoxal phosphate. Pyridoxal phosphate + H2O <=> Pyridoxal + Orthophosphate (R00173, EC 3.1.3.74). Catalysed by pyridoxal phosphate phosphatase PHOSPHO2: 105836592.
Pyridoxal <=> Pyridoxal phosphate. ATP + Pyridoxal <=> ADP + Pyridoxal phosphate (R00174, EC 2.7.1.35). Catalysed by pyridoxine kinase: Pdxk (105829286).
L-Methionine => S-Adenosyl-L-methionine. Orthophosphate + Diphosphate + S-Adenosyl-L-methionine <=> ATP + L-Methionine + H2O (R00177, EC 2.5.1.6). Catalysed by S-adenosylmethionine synthetase: Sam-S (105831902), 118648771.
Nicotinate => Nicotinate D-ribonucleotide. Nicotinate D-ribonucleotide + Diphosphate + ADP + Orthophosphate <=> Nicotinate + 5-Phospho-alpha-D-ribose 1-diphosphate + ATP + H2O + H+ (R01724, EC 6.3.4.21). Catalysed by nicotinate phosphoribosyltransferase: Naprt (105831654), 118648099.
Cob(I)alamin => Cobamide coenzyme. ATP + Cob(I)alamin <=> Triphosphate + Cobamide coenzyme (R01492, EC 2.5.1.17). Catalysed by cob(I)alamin adenosyltransferase: 105828660.
Pyridoxine <=> Pyridoxine phosphate. ATP + Pyridoxine <=> ADP + Pyridoxine phosphate (R01909, EC 2.7.1.35). Catalysed by pyridoxine kinase: Pdxk.
Pyridoxine <=> Pyridoxine phosphate. Pyridoxine + Orthophosphate <=> Pyridoxine phosphate + H2O (R01911, EC 3.1.3.74). Catalysed by pyridoxal phosphate phosphatase PHOSPHO2: 105836592.
Retinol <=> Retinal. Retinol + NAD+ <=> Retinal + NADH + H+ (R02124, EC 1.1.1.105). Catalysed by all-trans-retinol dehydrogenase (NAD+): 105830228, 105832401, 105832560, 105832561, firl (105834011), 105835775, 105837147, 105837148.
3-(4-Hydroxyphenyl)pyruvate => Homogentisate. 3-(4-Hydroxyphenyl)pyruvate + Oxygen <=> Homogentisate + CO2 (R02521, EC 1.13.11.27). Catalysed by 4-hydroxyphenylpyruvate dioxygenase: Hpd (105838820).
L-Cysteine => [Enzyme]-S-sulfanylcysteine. [Enzyme]-cysteine + L-Cysteine <=> [Enzyme]-S-sulfanylcysteine + L-Alanine (R07460, EC 2.8.1.7). Catalysed by cysteine desulfurase: Nfs1 (105836304).
Retinol <=> Retinal. Retinol + NADP+ <=> Retinal + NADPH + H+ (R08379, EC 1.1.1.300). Catalysed by retinol dehydrogenase 12: 105827819, 105827820, 105828705, 105829757, 105831820, 105832887, 105833295, 105834093, 105837415, 105841029, 118644208, 118645930, 118646595; retinol dehydrogenase 13: 105836501.
7,8-Dihydrobiopterin => Tetrahydrobiopterin. Tetrahydrobiopterin + NADP+ <=> 7,8-Dihydrobiopterin + NADPH + H+ (R11765, EC 1.5.1.3). Catalysed by dihydrofolate reductase: Dhfr.
THF-polyglutamate <=> THF-polyglutamate. ATP + THF-polyglutamate(n) + L-Glutamate <=> ADP + Orthophosphate + THF-polyglutamate(n+1) (R04241, EC 6.3.2.17). Catalysed by folylpolyglutamate synthase: Fpgs1.
THF-polyglutamate => Tetrahydrofolate. THF-polyglutamate + (n-1) H2O <=> Tetrahydrofolate + (n-1) L-Glutamate (R04242, EC 3.4.19.9). Catalysed by gamma-glutamyl hydrolase: 105833742.

Modules complete in this genome
Ubiquinone biosynthesis, eukaryotes, 4-hydroxybenzoate + polyprenyl-PP => ubiquinone (M00128)
Adenine ribonucleotide biosynthesis, IMP => ADP,ATP (M00049)
Pyrimidine ribonucleotide biosynthesis, UMP => UDP/UTP,CDP/CTP (M00052)
C1-unit interconversion, eukaryotes (M00141)
Glutathione biosynthesis, glutamate => glutathione (M00118)
Coenzyme A biosynthesis, pantothenate => CoA (M00120)
Heme biosynthesis, animals and fungi, glycine => heme (M00868)
Tetrahydrobiopterin biosynthesis, GTP => BH4 (M00842)
Lipoic acid biosynthesis, eukaryotes, octanoyl-ACP => dihydrolipoyl-H (M00882)
Lipoic acid biosynthesis, animals and bacteria, octanoyl-ACP => dihydrolipoyl-H => dihydrolipoyl-E2 (M00883)
